One subsystem of CC (cumbof/muODE), a genome-scale metabolic model of an organism or community that the file does not name: 60 reactions and 4 genes.

reaction | equation | compartment | EC | gene rule | PMID
Succinyl-CoA:acetyl-CoA C-acyltransferase | CoA + 3-Oxoadipyl-CoA -> Acetyl-CoA + Succinyl-CoA | cytosol | 2.3.1.16, 2.3.1.9 | CP102277_1_854 or CP102277_1_857 | -
acetyl-CoA:propanoyl-CoA 2-C-acetyltransferase | Acetyl-CoA + Propionyl-CoA <-> CoA + 2-Methylacetoacetyl-CoA | cytosol | 2.3.1.16, 2.3.1.9 | CP102277_1_854 or CP102277_1_857 | -
butanoyl-CoA:acetyl-CoA C-butanoyltransferase | Acetyl-CoA + Butyryl-CoA <-> CoA + 3-Oxohexanoyl-CoA | cytosol | 2.3.1.16, 2.3.1.9 | CP102277_1_854 or CP102277_1_857 | -
(S)-Hydroxyhexanoyl-CoA:NAD+ oxidoreductase | NAD + (S)-Hydroxyhexanoyl-CoA <-> H+ + NADH + 3-Oxohexanoyl-CoA | cytosol | 1.1.1.35 | CP102277_1_859 | -
Octanoyl-CoA:acetyl-CoA C-acyltransferase | Acetyl-CoA + Octanoyl-CoA <-> CoA + 3-Oxodecanoyl-CoA | cytosol | 2.3.1.16, 2.3.1.9 | CP102277_1_854 or CP102277_1_857 | -
(S)-Hydroxydecanoyl-CoA:NAD+ oxidoreductase | NAD + (S)-Hydroxydecanoyl-CoA <-> H+ + NADH + 3-Oxodecanoyl-CoA | cytosol | 1.1.1.35 | CP102277_1_859 | -
myristoyl-CoA:acetylCoA C-myristoyltransferase | Acetyl-CoA + Myristoyl-CoA <-> CoA + 3-Oxopalmitoyl-CoA | cytosol | 2.3.1.16, 2.3.1.9 | CP102277_1_854 or CP102277_1_857 | -
(S)-3-Hydroxyhexadecanoyl-CoA:NAD+ oxidoreductase | NAD + (S)-3-Hydroxyhexadecanoyl-CoA <-> H+ + NADH + 3-Oxopalmitoyl-CoA | cytosol | 1.1.1.35 | CP102277_1_859 | -
Decanoyl-CoA:acetyl-CoA C-acyltransferase | Acetyl-CoA + Decanoyl-CoA <-> CoA + 3-Oxododecanoyl-CoA | cytosol | 2.3.1.16, 2.3.1.9 | CP102277_1_854 or CP102277_1_857 | -
(S)-3-Hydroxydodecanoyl-CoA:NAD+ oxidoreductase | NAD + (S)-3-Hydroxydodecanoyl-CoA <-> H+ + NADH + 3-Oxododecanoyl-CoA | cytosol | 1.1.1.35 | CP102277_1_859 | -
Hexanoyl-CoA:acetyl-CoA C-acyltransferase | Acetyl-CoA + Hexanoyl-CoA <-> CoA + 3-Oxooctanoyl-CoA | cytosol | 2.3.1.16, 2.3.1.9 | CP102277_1_854 or CP102277_1_857 | -
(S)-Hydroxyoctanoyl-CoA:NAD+ oxidoreductase | NAD + (S)-Hydroxyoctanoyl-CoA <-> H+ + NADH + 3-Oxooctanoyl-CoA | cytosol | 1.1.1.35 | CP102277_1_859 | -
rxn03796 | CoA + Benzoyl acetyl-CoA <-> H+ + Acetyl-CoA + Benzoyl-CoA | cytosol | 2.3.1.16, 2.3.1.9 | CP102277_1_854 or CP102277_1_857 | -
Acyl-CoA:acetyl-CoA C-acyltransferase | Acetyl-CoA + Acyl-CoA <-> CoA + 3-Oxoacyl-CoA | cytosol | 2.3.1.16, 2.3.1.9 | CP102277_1_854 or CP102277_1_857 | -
(3S)-3-Hydroxyacyl-CoA:NAD+ oxidoreductase | NAD + (S)-3-Hydroxyacyl-CoA <-> H+ + NADH + 3-Oxoacyl-CoA | cytosol | 1.1.1.35 | CP102277_1_859 | -
Lauroyl-CoA:acetyl-CoA C-acyltransferase | Acetyl-CoA + Lauroyl-CoA <-> CoA + 3-Oxotetradecanoyl-CoA | cytosol | 2.3.1.16, 2.3.1.9 | CP102277_1_854 or CP102277_1_857 | -
(S)-3-Hydroxytetradecanoyl-CoA:NAD+ oxidoreductase | H+ + NADH + 3-Oxotetradecanoyl-CoA -> NAD + (S)-3-Hydroxytetradecanoyl-CoA | cytosol | 1.1.1.35 | CP102277_1_859 | -
(S)-3-Hydroxytetradecanoyl-CoA hydro-lyase | (S)-3-Hydroxytetradecanoyl-CoA <-> H2O + (2E)-Tetradecenoyl-CoA | cytosol | 4.2.1.74 | CP102277_1_858 | -
rxn07681 | Acetyl-CoA + OPC6-CoA <-> CoA + 3-Oxo-OPC8-CoA | cytosol | 2.3.1.16, 2.3.1.9 | CP102277_1_854 or CP102277_1_857 | -
rxn07680 | NAD + 3-Hydroxy-OPC8-CoA <-> H+ + NADH + 3-Oxo-OPC8-CoA | cytosol | 1.1.1.35 | CP102277_1_859 | -
rxn07685 | Acetyl-CoA + OPC4-CoA <-> CoA + 3-Oxo-OPC6-CoA | cytosol | 2.3.1.16, 2.3.1.9 | CP102277_1_854 or CP102277_1_857 | -
rxn07684 | NAD + 3-Hydroxy-OPC6-CoA <-> H+ + NADH + 3-Oxo-OPC6-CoA | cytosol | 1.1.1.35 | CP102277_1_859 | -
rxn07689 | Acetyl-CoA + (+)-7-Isojasmonic acid CoA <-> CoA + 3-Oxo-OPC4-CoA | cytosol | 2.3.1.16, 2.3.1.9 | CP102277_1_854 or CP102277_1_857 | -
rxn07688 | NAD + 3-Hydroxy-OPC4-CoA <-> H+ + NADH + 3-Oxo-OPC4-CoA | cytosol | 1.1.1.35 | CP102277_1_859 | -
rxn07727 | Acetyl-CoA + (4Z,7Z,10Z,13Z,16Z,19Z)-Docosahexaenoyl-CoA <-> CoA + (6Z,9Z,12Z,15Z,18Z,21Z)-3-Oxotetracosahexa-6,9,12,15,18,21-enoyl-CoA | cytosol | 2.3.1.16, 2.3.1.9 | CP102277_1_854 or CP102277_1_857 | -
rxn07743 | Acetyl-CoA + (4Z,7Z,10Z,13Z,16Z)-Docosapentaenoyl-CoA <-> CoA + (6Z,9Z,12Z,15Z,18Z)-3-Oxotetracosapenta-6,9,12,15,18-enoyl-CoA | cytosol | 2.3.1.16, 2.3.1.9 | CP102277_1_854 or CP102277_1_857 | -
7-methyl-3-oxo-6-octenoyl-CoA:acetyl-CoA C-acyltransferase | CoA + 7-Methyl-3-oxo-6-octenoyl-CoA <-> Acetyl-CoA + 5-Methylhex-4-enoyl-CoA | cytosol | 2.3.1.16, 2.3.1.9 | CP102277_1_854 or CP102277_1_857 | -
3-methylcrotonyl-CoA:acetyl-CoA C-acyltransferase | CoA + 5-Methyl-3-oxo-4-hexenoyl-CoA <-> H+ + Acetyl-CoA + Dimethylacryloyl-CoA | cytosol | 2.3.1.16, 2.3.1.9 | CP102277_1_854 or CP102277_1_857 | -
3-Hydroxyisopentyl-CoA hydro-lyase | 3-Hydroxyisovaleryl-CoA <-> H2O + H+ + Dimethylacryloyl-CoA | cytosol | 4.2.1.17 | CP102277_1_858 | -
(S)-3-Hydroxybutanoyl-CoA:NAD+ oxidoreductase | NAD + (S)-3-Hydroxybutyryl-CoA <-> H+ + NADH + Acetoacetyl-CoA | cytosol | 1.1.1.35 | CP102277_1_859 | -
3-Hydroxypropionyl-CoA hydro-lyase | 3-Hydroxypropanoyl-CoA <-> H2O + Acrylyl-CoA | cytosol | 4.2.1.116 | CP102277_1_858 | -
(S)-3-Hydroxydodecanoyl-CoA hydro-lyase | (S)-3-Hydroxydodecanoyl-CoA <-> H2O + (2E)-Dodecenoyl-CoA | cytosol | 4.2.1.74 | CP102277_1_858 | -
(2S,3S)-3-Hydroxy-2-methylbutanoyl-CoA hydro-liase | 2-methyl-3-hydroxy-butyryl-CoA <-> H2O + Tiglyl-CoA | cytosol | 4.2.1.150 | CP102277_1_858 | -
Enoyl-CoA-hydratase-1 | H2O + H+ + Tiglyl-CoA <-> 3-Hydroxy-2-methyl-butyryl-CoA | cytosol | 4.2.1.17 | CP102277_1_858 | -
(S)-3-Hydroxyisobutyryl-CoA hydro-lyase | H2O + Methacrylyl-CoA <-> (S)-3-Hydroxyisobutyryl-CoA | cytosol | 4.2.1.150 | CP102277_1_858 | -
(S)-3-Hydroxyhexadecanoyl-CoA hydro-lyase | (S)-3-Hydroxyhexadecanoyl-CoA <-> H2O + (2E)-Hexadecenoyl-CoA | cytosol | 4.2.1.74 | CP102277_1_858 | -
(S)-Hydroxydecanoyl-CoA hydro-lyase | (S)-Hydroxydecanoyl-CoA <-> H2O + (2E)-Decenoyl-CoA | cytosol | 4.2.1.74 | CP102277_1_858 | -
(S)-Hydroxyoctanoyl-CoA hydro-lyase | (S)-Hydroxyoctanoyl-CoA <-> H2O + (2E)-Octenoyl-CoA | cytosol | 4.2.1.74 | CP102277_1_858 | -
(S)-Hydroxyhexanoyl-CoA hydro-lyase | (S)-Hydroxyhexanoyl-CoA <-> H2O + (2E)-Hexenoyl-CoA | cytosol | 4.2.1.74 | CP102277_1_858 | -
3alpha,7alpha,24-trihydroxy-5beta-cholestanoyl-CoA:NAD+ oxidoreductase | NAD + 3alpha,7alpha,24-Trihydroxy-5beta-cholestanoyl-CoA <-> H+ + NADH + 3alpha,7alpha-Dihydroxy-5beta-24-oxocholestanoyl-CoA | cytosol | 1.1.1.35 | CP102277_1_859 | -
acetyl-CoA C-acyltransferase, putative / 3-ketoacyl-CoA thiolase, putative | CoA + 3alpha,7alpha-Dihydroxy-5beta-24-oxocholestanoyl-CoA -> Propionyl-CoA + Chenodeoxyglycocholoyl-CoA | cytosol | 2.3.1.16, 2.3.1.9 | CP102277_1_854 or CP102277_1_857 | -
3alpha,7alpha,12alpha,24-tetrahydroxy-5beta-cholestanoyl-CoA:NAD+ oxidoreductase | NAD + 3alpha,7alpha,12alpha,24-Tetrahydroxy-5beta-cholestanoyl-CoA <-> H+ + NADH + 3alpha,7alpha,12alpha-Trihydroxy-5beta-24-oxocholestanoyl-CoA | cytosol | 1.1.1.35 | CP102277_1_859 | -
3alpha,7alpha,12alpha,24-tetrahydroxy-5beta-cholestanoyl-CoA:NAD+ oxidoreductase | NAD + (24R,25R)-3alpha,7alpha,12alpha,24-Tetrahydroxy-5beta-cholestan-26- oyl-CoA <-> H+ + NADH + 3alpha,7alpha,12alpha-Trihydroxy-5beta-24-oxocholestanoyl-CoA | cytosol | 1.1.1.35 | CP102277_1_859 | -
(3S)-3-Hydroxyacyl-CoA:NAD+ oxidoreductase | NAD + (Hydroxymethylphenyl)succinyl-CoA <-> H+ + NADH + Benzoylsuccinyl-CoA | cytosol | 1.1.1.35 | CP102277_1_859 | -
cis-2-Methyl-5-isopropylhexa-2,5-dienoyl-CoA hydro-lyase | H2O + cis-2-Methyl-5-isopropylhexa-2,5-dienoyl-CoA <-> 3-Hydroxy-2,6-dimethyl-5-methylene-heptanoyl-CoA | cytosol | 4.2.1.17 | CP102277_1_858 | -
trans-2-Methyl-5-isopropylhexa-2,5-dienoyl-CoA hydro-lyase | H2O + trans-2-Methyl-5-isopropylhexa-2,5-dienoyl-CoA <-> 3-Hydroxy-2,6-dimethyl-5-methylene-heptanoyl-CoA | cytosol | 4.2.1.17 | CP102277_1_858 | -
(S)-3-hydroxyacyl-CoA:NAD+ oxidoreductase | H+ + NADH + 3-Oxoadipyl-CoA -> NAD + (3S)-3-Hydroxyadipyl-CoA | cytosol | 1.1.1.35 | CP102277_1_859 | -
(3S)-3-hydroxyacyl-CoA hydro-lyase | H2O + 5-Carboxy-2-pentenoyl-CoA <-> H+ + (3S)-3-Hydroxyadipyl-CoA | cytosol | 4.2.1.17 | CP102277_1_858 | -
(3S)-3-Hydroxyacyl-CoA hydro-lyase | (S)-3-Hydroxyacyl-CoA <-> H2O + trans-2-Enoyl-CoA | cytosol | 4.2.1.74 | CP102277_1_858 | -
(3R)-3-Hydroxyacyl-CoA hydro-lyase | (R)-3-Hydroxyacyl-CoA <-> H2O + cis-2,3-Dehydroacyl-CoA | cytosol | 4.2.1.17 | CP102277_1_858 | -
rxn07679 | 3-Hydroxy-OPC8-CoA <-> H2O + trans-2-Enoyl-OPC8-CoA | cytosol | 4.2.1.74 | CP102277_1_858 | -
rxn07683 | 3-Hydroxy-OPC6-CoA <-> H2O + trans-2-Enoyl-OPC6-CoA | cytosol | 4.2.1.74 | CP102277_1_858 | -
rxn07687 | 3-Hydroxy-OPC4-CoA <-> H2O + trans-2-Enoyl-OPC4-CoA | cytosol | 4.2.1.74 | CP102277_1_858 | -
3-hydroxy-5-methylhex-4-enoyl-CoA hydro-lyase | H2O + (2E)-5-Methylhexa-2,4-dienoyl-CoA <-> 3-Hydroxy-5-methylhex-4-enoyl-CoA | cytosol | 4.2.1.17 | CP102277_1_858 | -
3-hydroxy-5-methylhex-4-enoyl-CoA:NAD+ oxidoreductase | NAD + 3-Hydroxy-5-methylhex-4-enoyl-CoA <-> H+ + NADH + 5-Methyl-3-oxo-4-hexenoyl-CoA | cytosol | 1.1.1.35 | CP102277_1_859 | -
3-hydroxyacyl-CoA dehydratase (3-hydroxyoctadecanoyl-CoA) | (S)-3-Hydroxyoctadecanoyl-CoA <-> H2O + (2E)-Octadecenoyl-CoA | cytosol | 4.2.1.17 | CP102277_1_858 | -
3-hydroxyacyl-CoA dehydrogenase (3-oxooctadecanoyl-CoA) | NAD + (S)-3-Hydroxyoctadecanoyl-CoA -> H+ + NADH + 3-Oxostearoyl-CoA | cytosol | 1.1.1.35 | CP102277_1_859 | -
3-ketoacyl-CoA thiolase | CoA + 3-Oxostearoyl-CoA -> H+ + Acetyl-CoA + Palmitoyl-CoA | cytosol | 2.3.1.16, 2.3.1.9 | CP102277_1_854 or CP102277_1_857 | -
Enoyl-CoA hydratase | H2O + H+ + Methacrylyl-CoA <-> 3-Hydroxyisobutyryl-CoA | cytosol | 4.2.1.17 | CP102277_1_858 | -
3-Hydroxy-2-methylpropanoate:NAD+ oxidoreductase | NAD + (2R)-3-hydroxy-2-methylpropanoate <-> H+ + NADH + (2S)-2-methyl-3-oxopropanoate | cytosol | 1.1.1.35 | CP102277_1_859 | -

Subsystem: fatty acid beta-oxidation I